Heme synthesis in Blautia gnavus ERR1203926
Subsystem of AGORA2 Blautia gnavus ERR1203926, a genome-scale metabolic model of Blautia gnavus ERR1203926, version 2.01. It holds 7 reactions and 3 genes.

1. Ferrochelatase, Cytosol
   Fe2+ + Protoporphyrin => 2 H+ + Protoheme  (cytosol)

2. glutamate-1-semialdehyde aminotransferase, EC 5.4.3.8
   L-Glutamate 1-semialdehyde <=> 5-Amino-4-oxopentanoate  (cytosol)

3. Porphobilinogen Synthase, EC 4.2.1.24
   2 5-Amino-4-oxopentanoate => 2 H2O + H+ + Porphobilinogen  (cytosol)

4. Hydroxymethylbilane Synthase, EC 2.5.1.61, 4.3.1.8
   H2O + 4 Porphobilinogen => Hydroxymethylbilane + 4 Ammonium  (cytosol)
   Genes: ERR1203926.contigs.RAST.CDS.2921

5. Uroporphyrinogen-Iii Synthase, EC 4.2.1.75
   Hydroxymethylbilane => H2O + Uroporphyrinogen III  (cytosol)
   Genes: ERR1203926.contigs.RAST.CDS.2922

6. Uroporphyrinogen Decarboxylase (Uroporphyrinogen Iii), EC 4.1.1.37
   4 H+ + Uroporphyrinogen III => 4 CO2 + Coproporphyrinogen III  (cytosol)

7. Coproporphyrinogen Oxidase (O2 Required), EC 1.3.3.3
   Coproporphyrinogen III + 2 H+ + O2 => 2 CO2 + 2 H2O + Protoporphyrinogen IX  (cytosol)
   Genes: ERR1203926.contigs.RAST.CDS.1378

Genes: ERR1203926.contigs.RAST.CDS.1378, ERR1203926.contigs.RAST.CDS.2921, ERR1203926.contigs.RAST.CDS.2922